C5-Branched dibasic acid metabolism in Pseudomonas aeruginosa PAO1
Subsystem of simulation_71 (FioSysBio/findtargetsweb), a genome-scale metabolic model of Pseudomonas aeruginosa PAO1. It holds 4 reactions and 2 genes.
The model file names no subsystems; reactions are grouped by the subsystem or pathway that their identifiers have in BiGG, VMH, KEGG or MetaCyc, so a group may be only a fragment of its pathway.

1. Succinyl-CoA:itaconate-CoA transferase, EC 2.8.3.20, 2.8.3.7
   Succinyl-CoA + Itaconate -> Succinate + Itaconyl-CoA  (cytoplasm)
   Genes: PA0882

2. Succinyl-CoA:itaconate-CoA transferase, EC 2.8.3.20, 2.8.3.7
   Succinate + Itaconyl-CoA -> Succinyl-CoA + Itaconate  (cytoplasm)
   Genes: PA0882

3. Citramalyl-CoA lyase, EC 4.1.3.24, 4.1.3.25
   L-Citramalyl-CoA -> Pyruvate + Acetyl-CoA  (cytoplasm)
   Genes: PA0883

4. Citramalyl-CoA lyase, EC 4.1.3.24, 4.1.3.25
   Pyruvate + Acetyl-CoA -> L-Citramalyl-CoA  (cytoplasm)
   Genes: PA0883

Genes: PA0882, PA0883